Path2Models BMID000000141423: Biotin metabolism
Organism: Vibrio cholerae IEC224
15 reactions and 11 genes.
The model assigns no subsystems; reactions are grouped by the KEGG pathway of their KEGG reaction, so a group may be only a fragment of its pathway. Arrows are two-way because the pipeline did not curate directions.

- H(+) + AMP + Holo-[carboxylase] <-> biotinyl-5'-AMP + Apo-[carboxylase] in the intracellular. Biotinyl-5'-AMP:apo-[carboxylase] ligase (AMP-forming) (EC 6.3.4.10, 6.3.4.11, 6.3.4.15, 6.3.4.9), encoded by O3Y_01465.
- H(+) + ATP + biotin <-> diphosphate(3-) + biotinyl-5'-AMP in the intracellular. biotin:CoA ligase (AMP-forming) (EC 6.2.1.11, 6.3.4.10, 6.3.4.11, 6.3.4.15, 6.3.4.9), encoded by O3Y_01465.
- 3 H(+) + dethiobiotin(1-) + ADP + phosphate <-> 7,8-diaminononanoate cation + CO(2) + ATP in the intracellular. 7,8-Diaminononanoate:carbon-dioxide cyclo-ligase (EC 6.3.3.3), encoded by O3Y_05190.
- H(+) + L-alanine zwitterion + pimeloyl-CoA(5-) <-> 8-amino-7-oxononanoic acid zwitterion + CoA + CO(2) in the intracellular. 6-Carboxyhexanoyl-CoA:L-alanine C-carboxyhexanoyltransferase (decarboxylating) (EC 2.3.1.47), encoded by O3Y_05180.
- 8-amino-7-oxononanoic acid zwitterion + S-adenosyl-L-methionine <-> 7,8-diaminononanoate cation + S-adenosyl-4-methylthio-2-oxobutanoate in the intracellular. S-Adenosyl-L-methionine:8-amino-7-oxononanoate aminotransferase (EC 2.6.1.62), encoded by O3Y_05170.
- 8-amino-7-oxononanoic acid zwitterion + CO(2) + holo-[acyl-carrier protein] <-> Pimelyl-[acyl-carrier protein] + L-alanine zwitterion in the intracellular. RXN-11484.c (EC 2.3.1.47), encoded by O3Y_05180.
- Pimelyl-[acyl-carrier protein] + methanol <-> Pimelyl-[acyl-carrier protein] methyl ester + H2O in the intracellular. pimelyl-[acyl-carrier protein] methyl ester hydrolase (EC 3.1.1.85), encoded by O3Y_13005.
- CO(2) + holo-[acyl-carrier protein] + 3-Ketopimeloyl-[acp] methyl ester <-> carboxyacetyl-[acyl-carrier protein] + Glutaryl-[acp] methyl ester in the intracellular. glutaryl-[acp]-methyl-ester:malonyl-[acyl-carrier protein] C-acyltransferase (decarboxylating) (EC 2.3.1.179, 2.3.1.41), encoded by O3Y_10180 or O3Y_09755.
- H(+) + S-adenosyl-L-homocysteine + Malonyl-[acp] methyl ester <-> S-adenosyl-L-methionine + carboxyacetyl-[acyl-carrier protein] in the intracellular. S-adenosyl-L-methionine:malonyl-CoA O-methyltransferase (EC 2.1.1.197), encoded by O3Y_05185.
- 2 H(+) + dethiobiotin(1-) + 2 S-adenosyl-L-methionine + 2 e(-) + a sulfur acceptor <-> biotin + 2 5'-deoxyadenosine + 2 L-methionine zwitterion in the intracellular. dethiobiotin:sulfur sulfurtransferase (EC 2.8.1.6), encoded by O3Y_05175.
- CO(2) + holo-[acyl-carrier protein] + 3-Ketoglutaryl-[acp] methyl ester <-> carboxyacetyl-[acyl-carrier protein] + Malonyl-[acp] methyl ester in the intracellular. malonyl-[acyl-carrier protein]-methyl-ester:malonyl-[acyl-carrier protein] C-acyltransferase (EC 2.3.1.179, 2.3.1.41), encoded by O3Y_10180 or O3Y_09755.
- H(+) + NADPH + 3-Ketoglutaryl-[acp] methyl ester <-> NADP(+) + 3-Hydroxyglutaryl-[acp] methyl ester in the intracellular. 3-hydroxyglutaryl-[acp]-methyl-ester:NADP+ oxidoreductase (EC 1.1.1.100), encoded by O3Y_09765.
- H2O + Enoylglutaryl-[acp] methyl ester <-> 3-Hydroxyglutaryl-[acp] methyl ester in the intracellular. 3-hydroxyglutaryl-[acp]-methyl-ester hydro-lyase (EC 4.2.1.59), encoded by O3Y_10820.
- H(+) + NADPH + 3-Ketopimeloyl-[acp] methyl ester <-> NADP(+) + 3-Hydroxypimeloyl-[acp] methyl ester in the intracellular. 3-hydroxypimeloyl-[acp]-methyl-ester:NADP+ oxidoreductase (EC 1.1.1.100), encoded by O3Y_09765.
- H2O + Enoylpimeloyl-[acp] methyl ester <-> 3-Hydroxypimeloyl-[acp] methyl ester in the intracellular. 3-hydroxypimeloyl-[acp]-methyl-ester hydro-lyase (EC 4.2.1.59), encoded by O3Y_10820.

Genes: O3Y_01465, O3Y_05175, O3Y_05190, O3Y_05170, O3Y_05180, O3Y_13005, O3Y_05185, O3Y_09765, O3Y_10820, O3Y_10180, O3Y_09755